Pathway: Tryptophan metabolism - Xanthomonas oryzae pv. oryzicola CFBP7342
KEGG pathway xoz00380
Organism: Xanthomonas oryzae pv. oryzicola CFBP7342 (Prokaryotes > Bacteria > other Gammaproteobacteria > Xanthomonas)
Genes are placed on KEGG's reference pathway by orthology. The organism may not use every step.
Class: Metabolism > Amino acid metabolism

Tryptophan metabolism, tryptophan => kynurenine => 2-aminomuconate (module M00038, partly present)
Step 1: L-Tryptophan => L-Formylkynurenine. L-Tryptophan + Oxygen <=> L-Formylkynurenine (R00678, EC 1.13.11.11). Catalysed by tryptophan 2,3-dioxygenase: BE73_21970.
Step 2: L-Formylkynurenine => L-Kynurenine. Reaction R01959. No gene is listed for this step.
Step 3: L-Kynurenine => 3-Hydroxy-L-kynurenine. L-Kynurenine + Oxygen + NADPH + H+ <=> 3-Hydroxy-L-kynurenine + NADP+ + H2O (R01960, EC 1.14.13.9). Catalysed by kynurenine 3-monooxygenase: BE73_08580.
Step 4: 3-Hydroxy-L-kynurenine => 3-Hydroxyanthranilate. 3-Hydroxy-L-kynurenine + H2O <=> 3-Hydroxyanthranilate + L-Alanine (R02668, EC 3.7.1.3). Catalysed by kynureninase: BE73_08585.
Step 5: 3-Hydroxyanthranilate => 2-Amino-3-carboxymuconate semialdehyde. 3-Hydroxyanthranilate + Oxygen <=> 2-Amino-3-carboxymuconate semialdehyde (R02665, EC 1.13.11.6). Catalysed by 3-hydroxyanthranilate 3,4-dioxygenase: BE73_08595.
Step 6: 2-Amino-3-carboxymuconate semialdehyde => 2-Aminomuconate semialdehyde. Reaction R04323. No gene is listed for this step.
Step 7: 2-Aminomuconate semialdehyde => 2-Aminomuconate. Reaction R03889. No gene is listed for this step.

Further reactions
- 3-Hydroxyanthranilate => Cinnavalininate. 2 3-Hydroxyanthranilate + 4 Oxygen <=> Cinnavalininate + 2 Superoxide + 2 Hydrogen peroxide + 2 H+ (R02670, EC 1.11.1.21, 1.11.1.6). Catalysed by catalase: BE73_17070, BE73_01800, BE73_02035; catalase-peroxidase: BE73_05565.
- Indole-3-acetaldehyde => Indole-3-acetate. Indole-3-acetaldehyde + NAD+ + H2O <=> Indole-3-acetate + NADH + H+ (R02678, EC 1.2.1.3). Catalysed by aldehyde dehydrogenase (NAD+): BE73_19725.
- L-Formylkynurenine => Formylanthranilate. L-Formylkynurenine + H2O <=> Formylanthranilate + L-Alanine (R03936, EC 3.7.1.3). Catalysed by kynureninase: BE73_08585.
- L-Kynurenine => Anthranilate. L-Kynurenine + H2O <=> Anthranilate + L-Alanine (R00987, EC 3.7.1.3). Catalysed by kynureninase: BE73_08585.
- 3-Hydroxykynurenamine => 4,8-Dihydroxyquinoline. 3-Hydroxykynurenamine + Oxygen <=> 4,8-Dihydroxyquinoline + Ammonia + Hydrogen peroxide (R04907, EC 1.4.3.4). Catalysed by monoamine oxidase: BE73_17445.
- 2-Oxoadipate => Glutaryl-CoA. 2-Oxoadipate + CoA + NAD+ <=> Glutaryl-CoA + CO2 + NADH + H+ (R01933, EC 1.2.1.-). Catalysed by dihydrolipoyl dehydrogenase: BE73_04120, BE73_08210; 2-oxoglutarate dehydrogenase E2 component (dihydrolipoamide succinyltransferase): BE73_08215.
- Glutaryl-CoA => Crotonoyl-CoA. Glutaryl-CoA + Electron-transferring flavoprotein <=> Crotonoyl-CoA + Reduced electron-transferring flavoprotein + CO2 (R02488, EC 1.3.8.6). Catalysed by glutaryl-CoA dehydrogenase: BE73_07725.
- Crotonoyl-CoA => (S)-3-Hydroxybutanoyl-CoA. (S)-3-Hydroxybutanoyl-CoA <=> Crotonoyl-CoA + H2O (R03026, EC 4.2.1.17). Catalysed by 3-hydroxyacyl-CoA dehydrogenase / enoyl-CoA hydratase / 3-hydroxybutyryl-CoA epimerase: BE73_06850.
- (S)-3-Hydroxybutanoyl-CoA => Acetoacetyl-CoA. (S)-3-Hydroxybutanoyl-CoA + NAD+ <=> Acetoacetyl-CoA + NADH + H+ (R01975, EC 1.1.1.35). Catalysed by 3-hydroxyacyl-CoA dehydrogenase / enoyl-CoA hydratase / 3-hydroxybutyryl-CoA epimerase: BE73_06850.
- Acetoacetyl-CoA => Acetyl-CoA. 2 Acetyl-CoA <=> CoA + Acetoacetyl-CoA (R00238, EC 2.3.1.9). Catalysed by acetyl-CoA C-acetyltransferase: BE73_22880, BE73_07005.
- 5-Hydroxykynurenamine => 4,6-Dihydroxyquinoline. 5-Hydroxykynurenamine + H2O + Oxygen <=> 4,6-Dihydroxyquinoline + Ammonia + Hydrogen peroxide + H2O (R04908, EC 1.4.3.4). Catalysed by monoamine oxidase: BE73_17445.
- Serotonin => 5-Hydroxyindoleacetaldehyde. Serotonin + H2O + Oxygen <=> 5-Hydroxyindoleacetaldehyde + Ammonia + Hydrogen peroxide (R02908, EC 1.4.3.4). Catalysed by monoamine oxidase: BE73_17445.
- 5-Hydroxyindoleacetaldehyde => 5-Hydroxyindoleacetate. 5-Hydroxyindoleacetaldehyde + NAD+ + H2O <=> 5-Hydroxyindoleacetate + H+ + NADH (R04903, EC 1.2.1.3). Catalysed by aldehyde dehydrogenase (NAD+): BE73_19725.
- Tryptamine => Indole-3-acetaldehyde. Tryptamine + H2O + Oxygen <=> Indole-3-acetaldehyde + Ammonia + Hydrogen peroxide (R02173, EC 1.4.3.4). Catalysed by monoamine oxidase: BE73_17445.

Compounds on the reference map, across all species
Acetyl-CoA; L-Tryptophan; Anthranilate; 2-Oxoadipate; L-Kynurenine; Indolepyruvate; Acetoacetyl-CoA; Tryptamine; Indole; Glutaryl-CoA; 3-Hydroxyanthranilate; Indole-3-acetaldehyde; 5-Hydroxy-L-tryptophan; Serotonin; Crotonoyl-CoA; Indole-3-acetate; Indole-3-ethanol; N-Acetylserotonin; 7,8-Dihydroxykynurenate; (S)-3-Hydroxybutanoyl-CoA; 7,8-Dihydro-7,8-dihydroxykynurenate; 4-(2-Aminophenyl)-2,4-dioxobutanoate; Melatonin; 4-Hydroxy-2-quinolinecarboxylic acid; 2-Aminophenol; 2-Aminophenoxazin-3-one; N-Acetylisatin; 2-Aminomuconate; N-Acetylindoxyl; Xanthurenic acid; (Indol-3-yl)acetamide; L-Formylkynurenine; 2,3-Dihydroxyindole; Indole-3-acetaldehyde oxime; 3-Indoleacetonitrile; 3-Hydroxy-L-kynurenine; (Indol-3-yl)glycolaldehyde; gamma-Oxalocrotonate; 2-Formylaminobenzaldehyde; Quinolinate; 2-Aminomuconate semialdehyde; 2-Amino-3-carboxymuconate semialdehyde; 5-Hydroxyindoleacetaldehyde; 5-Hydroxyindoleacetate; 3-Hydroxykynurenamine; 4,8-Dihydroxyquinoline; 5-Hydroxykynurenamine; 4,6-Dihydroxyquinoline; Cinnavalininate; 5-(3'-Carboxy-3'-oxopropenyl)-4,6-dihydroxypicolinate; Formyl-N-acetyl-5-methoxykynurenamine; 6-Hydroxymelatonin; 3-Methylindolepyruvate; 4-(2-Amino-3-hydroxyphenyl)-2,4-dioxobutanoate; 5-Hydroxyindolepyruvate; Formyl-5-hydroxykynurenamine; 5-Hydroxy-N-formylkynurenine; 5-Hydroxykynurenine; 4-(2-Amino-5-hydroxyphenyl)-2,4-dioxobutanoate; Formylanthranilate; 5-(2'-Formylethyl)-4,6-dihydroxypicolinate; 5-(2'-Carboxyethyl)-4,6-dihydroxypicolinate; 5-(3'-Carboxy-3'-oxopropyl)-4,6-dihydroxypicolinate; Indoxyl; 5-Methoxytryptamine; 5-Methoxyindoleacetate; 6-Hydroxykynurenate; 8-Methoxykynurenate; 3-Methoxyanthranilate; 5-Hydroxyindoleacetylglycine; 3-Methyldioxyindole; 2-Formaminobenzoylacetate; Glucobrassicin; N-Methylserotonin; N-Methyltryptamine; Skatole; Picolinic acid; Indolylmethylthiohydroximate; Indolylmethyl-desulfoglucosinolate; S-(Indolylmethylthiohydroximoyl)-L-cysteine; N-Hydroxyl-tryptamine; (R)-(Indol-3-yl)lactate; 2-Oxoindole-3-acetate

Related pathways
- Glycolysis / Gluconeogenesis; Benzoate degradation; Phenylalanine, tyrosine and tryptophan biosynthesis; Aminobenzoate degradation; Nicotinate and nicotinamide metabolism
